One subsystem of . (ModelSEED/MicrobiomeNotebooks), a genome-scale metabolic model of Ruminococcus bromii: 37 reactions and 29 genes.
The model file names no subsystems; reactions are grouped by the subsystem or pathway that their identifiers have in BiGG, VMH, KEGG or MetaCyc, so a group may be only a fragment of its pathway.

reaction | equation | compartment | EC | gene rule | PMID
ATP:CMP phosphotransferase | ATP + CMP + H+ <-> ADP + CDP | cytosol | 2.7.4.14, 2.7.4.25 | GDHELL_00405 or GDHELL_08585 or GDHELL_08890 | -
ATP:CDP phosphotransferase | ATP + CDP -> ADP + CTP | cytosol | 2.7.4.6 | - | -
2'-Deoxyuridine 5'-triphosphate:oxydized-thioredoxin 2'-oxidoreductase | CTP + trdrd -> H2O + dCTP + trdox | cytosol | 1.17.4.2 | GDHELL_04500 | -
NADPH:oxidized-thioredoxin oxidoreductase | NADPH + H+ + trdox <-> NADP + trdrd | cytosol | 1.6.4.5, 1.8.1.9 | GDHELL_03900 or GDHELL_04895 | -
2'-Deoxyuridine 5'-triphosphate:oxydized-thioredoxin 2'-oxidoreductase | UTP + trdrd -> H2O + dUTP + trdox | cytosol | 1.17.4.2 | GDHELL_04500 | -
dUTP nucleotidohydrolase | H2O + dUTP -> PPi + 2 H+ + dUMP | cytosol | 3.6.1.19, 3.6.1.23 | GDHELL_06070 | -
ATP:dUMP phosphotransferase | ATP + H+ + dUMP <-> ADP + dUDP | cytosol | 2.7.4.4, 2.7.4.9 | GDHELL_04785 | -
2'-Deoxyuridine 5'-monophosphate phosphohydrolase | H2O + dUMP -> Phosphate + Deoxyuridine | cytosol | 3.1.3.5 | GDHELL_01220 or GDHELL_07645 or GDHELL_09525 | -
RXN-8850 | NADPH + H+ + 5-10-Methylenetetrahydrofolate + dUMP <-> NADP + Tetrahydrofolate + dTMP | cytosol | 2.1.1.148 | GDHELL_04790 | -
Thymidylate 5'-phosphohydrolase | H2O + dTMP -> Phosphate + Thymidine | cytosol | 3.1.3.35, 3.1.3.5 | GDHELL_01220 or GDHELL_07645 or GDHELL_09525 | -
ATP:dTMP phosphotransferase | ATP + H+ + dTMP <-> ADP + dTDP | cytosol | 2.7.4.12, 2.7.4.13, 2.7.4.9 | GDHELL_04785 | -
ATP:dTDP phosphotransferase | ATP + dTDP -> ADP + TTP | cytosol | 2.7.4.6 | - | -
CTP diphosphohydrolase (diphosphate-forming) | H2O + CTP -> PPi + CMP + 2 H+ | cytosol | 3.6.1.-, 3.6.1.65, 3.6.1.8 | GDHELL_02610 | -
ATP:dCMP phosphotransferase | ATP + H+ + dCMP <-> ADP + dCDP | cytosol | 2.7.4.14, 2.7.4.25 | GDHELL_00405 or GDHELL_08585 or GDHELL_08890 | -
2'-Deoxycytidine 5'-monophosphate phosphohydrolase | H2O + dCMP -> Phosphate + Deoxycytidine | cytosol | 3.1.3.-, 3.1.3.5 | GDHELL_01220 or GDHELL_07645 or GDHELL_09525 | -
dCMP aminohydrolase | H2O + H+ + dCMP -> NH3 + dUMP | cytosol | 3.5.4.12 | GDHELL_07685 | -
(S)-Dihydroorotate amidohydrolase | H2O + S-Dihydroorotate <-> H+ + N-Carbamoyl-L-aspartate | cytosol | 3.5.2.3 | GDHELL_06895 | -
5,6-Dihydrouracil:NAD+ oxidoreductase | NAD + Hydrouracil <-> NADH + H+ + Uracil | cytosol | 1.3.1.1 | GDHELL_08575 | -
uracil hydro-lyase (adding D-ribose 5-phosphate;pseudouridine-5'-phosphate-forming) | Uracil + ribose-5-phosphate -> H2O + Pseudouridine 5'-phosphate | cytosol | 3.2.-.-, 4.2.1.70 | GDHELL_08700 | -
UMP:diphosphate phospho-alpha-D-ribosyltransferase | Uracil + PRPP -> PPi + H+ + UMP | cytosol | 2.4.2.9 | GDHELL_06365 | -
Uridine 5'-monophosphate phosphohydrolase | H2O + UMP -> Phosphate + Uridine | cytosol | 3.1.3.5 | GDHELL_01220 or GDHELL_07645 or GDHELL_09525 | -
ATP:UMP phosphotransferase | ATP + H+ + UMP <-> ADP + UDP | cytosol | 2.7.4.14, 2.7.4.22, 2.7.4.4 | GDHELL_02010 | -
Cytidine-5'-monophosphate phosphohydrolase | H2O + CMP -> Phosphate + Cytidine | cytosol | 3.1.3.5, 3.1.3.91 | GDHELL_01220 or GDHELL_07645 or GDHELL_09525 | -
hydrogen-carbonate:L-glutamine amido-ligase (ADP-forming, carbamate-phosphorylating) | H2O + 2 ATP + L-Glutamine + H2CO3 -> 2 ADP + Phosphate + L-Glutamate + 2 H+ + Carbamoylphosphate | cytosol | 6.3.5.5 | GDHELL_04575 and GDHELL_04570 | -
Carbamoyl-phosphate:L-aspartate carbamoyltransferase | L-Aspartate + Carbamoylphosphate -> Phosphate + H+ + N-Carbamoyl-L-aspartate | cytosol | 2.1.3.2 | GDHELL_00615 | -
(S)-dihydroorotate:NAD+ oxidoreductase | NAD + S-Dihydroorotate <-> NADH + H+ + Orotate | cytosol | 1.3.1.14, 1.3.3.2 | GDHELL_04240 or GDHELL_04235 | -
Orotidine-5'-phosphate:diphosphate phospho-alpha-D-ribosyl-transferase | PRPP + Orotate -> PPi + H+ + Orotidylic acid | cytosol | 2.4.2.10 | GDHELL_01580 | -
orotidine-5'-phosphate carboxy-lyase (UMP-forming) | H+ + Orotidylic acid -> CO2 + UMP | cytosol | 4.1.1.23 | GDHELL_07055 | -
5,6-Dihydrouracil amidohydrolase | H2O + Hydrouracil -> H+ + 3-Ureidopropanoate | cytosol | 3.5.2.2 | GDHELL_08570 | -
N-Carbamoyl-beta-alanine amidohydrolase | H2O + 2 H+ + 3-Ureidopropanoate -> CO2 + NH3 + beta-Alanine | cytosol | 3.5.1.6 | GDHELL_08580 | -
5,6-Dihydrothymine:NAD+ oxidoreductase | NAD + Dihydrothymine <-> NADH + H+ + Thymine | cytosol | 1.3.1.1 | GDHELL_08575 | -
5,6-Dihydrothymine amidohydrolase | H2O + Dihydrothymine -> H+ + 3-Ureidoisobutyrate | cytosol | 3.5.2.2 | GDHELL_08570 | -
3-Ureidoisobutyrate amidohydrolase | H2O + 2 H+ + 3-Ureidoisobutyrate -> CO2 + NH3 + 3-Aminoisobutanoate | cytosol | 3.5.1.6 | GDHELL_08580 | -
ATP:UDP phosphotransferase | ATP + UDP -> ADP + UTP | cytosol | 2.7.4.6 | - | -
Uridine triphosphate pyrophosphohydrolase | H2O + UTP -> PPi + 2 H+ + UMP | cytosol | 3.6.1.19, 3.6.1.8 | GDHELL_02610 | -
UTP:L-glutamine amido-ligase (ADP-forming) | H2O + ATP + L-Glutamine + UTP -> ADP + Phosphate + L-Glutamate + CTP + 2 H+ | cytosol | 6.3.4.2 | GDHELL_04565 | -
UTP:ammonia ligase(ADP-forming) | ATP + NH3 + UTP -> ADP + Phosphate + CTP + 2 H+ | cytosol | 6.3.4.2 | GDHELL_04565 | -

Genes: GDHELL_00405, GDHELL_08585, GDHELL_08890, GDHELL_08580, GDHELL_01220, GDHELL_07645, GDHELL_09525, GDHELL_04500, GDHELL_07055, GDHELL_07685, GDHELL_01580, GDHELL_06895, GDHELL_02610, GDHELL_08575, GDHELL_08700, GDHELL_06365, GDHELL_04565, GDHELL_00615, GDHELL_04575, GDHELL_04570, GDHELL_04240, GDHELL_04235, GDHELL_04785, GDHELL_08570, GDHELL_02010, GDHELL_06070, GDHELL_03900, GDHELL_04895, GDHELL_04790

Subsystem: Pyrimidine metabolism